KBase model GCF_000759475.1: Cysteine and methionine metabolism
Organism: Pantoea rwandensis
22 reactions and 23 genes.
The model file names no subsystems; reactions are grouped by the subsystem or pathway that their identifiers have in BiGG, VMH, KEGG or MetaCyc, so a group may be only a fragment of its pathway.

1. acetyl-CoA:L-serine O-acetyltransferase, EC 2.3.1.30
   Acetyl-CoA + L-Serine => CoA + O-Acetyl-L-serine  (cytosol)
   Genes: LH22_RS02820

2. O3-acetyl-L-serine:hydrogen-sulfide 2-amino-2-carboxyethyltransferase, EC 2.5.1.47, 2.5.1.65
   H2S + O-Acetyl-L-serine => Acetate + L-Cysteine  (cytosol)
   Genes: LH22_RS17005 and LH22_RS08200 and LH22_RS08165

3. O-Acetyl-L-homoserine succinate-lyase (adding cysteine), EC 2.5.1.48
   L-Cysteine + O-Acetyl-L-homoserine <=> Acetate + H+ + Cystathionine  (cytosol)
   Genes: LH22_RS18130 and LH22_RS02945

4. L-Cysteine hydrogen-sulfide-lyase (deaminating; pyruvate-forming), EC 4.1.99.1, 4.4.1.1, 4.4.1.28
   H2O + L-Cysteine => NH3 + Pyruvate + H+ + H2S  (cytosol)
   Genes: LH22_RS05415

5. 5-Methyltetrahydropteroyltri-L-glutamate:L-homocysteine S-methyltransferase, EC 2.1.1.14
   Homocysteine + 5-Methyltetrahydropteroyltri-L-glutamate <=> L-Methionine + Tetrahydropteroyltri-L-glutamate  (cytosol)
   Genes: LH22_RS01330 and LH22_RS10635

6. S-Adenosyl-L-methionine:L-homocysteine S-methyltransferase, EC 2.1.1.10
   S-Adenosyl-L-methionine + Homocysteine <=> S-Adenosyl-homocysteine + L-Methionine + H+  (cytosol)
   Genes: LH22_RS07310

7. S-Adenosyl-L-homocysteine homocysteinylribohydrolase, EC 3.2.2.9
   H2O + S-Adenosyl-homocysteine <=> Adenine + S-Ribosylhomocysteine  (cytosol)
   Genes: LH22_RS18015

8. Methylthioadenosine methylthioribohydrolase, EC 3.2.2.16, 3.2.2.9
   H2O + 5-Methylthioadenosine <=> Adenine + 5-Methylthio-D-ribose  (cytosol)
   Genes: LH22_RS18015

9. ATP:S5-methyl-5-thio-D-ribose 1-phosphotransferase, EC 2.7.1.100
   ATP + 5-Methylthio-D-ribose <=> ADP + H+ + methylthioribose-1-phosphate  (cytosol)
   Genes: LH22_RS17610

10. 5-Methylthio-5-deoxy-D-ribose-1-phosphate ketol-isomerase, EC 5.3.1.23
   methylthioribose-1-phosphate <=> methylthioribulose-1-phosphate  (cytosol)
   Genes: LH22_RS17615

11. S-Methyl-5-thio-D-ribulose-1-phosphate hydro-lyase, EC 4.2.1.109
   methylthioribulose-1-phosphate => H2O + 2,3-diketo5-methylthio-1-phosphopentane  (cytosol)
   Genes: LH22_RS17630

12. 2,3-diketo-5-methylthiopentyl-1-phosphate keto---enol-isomerase, EC 3.1.3.77, 5.3.2.5
   2,3-diketo5-methylthio-1-phosphopentane <=> 2-Hydroxy-3-keto-5-methylthiopentenyl-1-phosphate  (cytosol)
   Genes: LH22_RS17625

13. 2-hydroxy-5-(methylthio)-3-oxopent-1-enyl phosphate phosphohydrolase, EC 3.1.3.77, 3.1.3.87
   H2O + 2-Hydroxy-3-keto-5-methylthiopentenyl-1-phosphate => Phosphate + 1,2-dihydroxy-3-keto-5-methylthiopentene  (cytosol)
   Genes: LH22_RS17625

14. 1,2-dihydroxy-5-(methylthio)pent-1-en-3-one:oxygen oxidoreductase (formate-forming), EC 1.13.11.54
   O2 + 1,2-dihydroxy-3-keto-5-methylthiopentene => Formate + 2 H+ + 4-methylthio 2-oxobutyrate  (cytosol)
   Genes: LH22_RS17620

15. 2-keto-4-methylthiobutyrate transamination, EC 2.6.1.5, 2.6.1.57
   L-Glutamate + 4-methylthio 2-oxobutyrate <=> 2-Oxoglutarate + L-Methionine  (cytosol)
   Genes: LH22_RS17635

16. ATP:L-methionine S-adenosyltransferase, EC 2.5.1.6
   H2O + ATP + L-Methionine => Phosphate + PPi + S-Adenosyl-L-methionine + H+  (cytosol)
   Genes: LH22_RS06060

17. S-adenosyl-L-methionine carboxy-lyase [(5-deoxy-5-adenosyl)(3-aminopropyl)methylsulfonium-forming], EC 4.1.1.50
   S-Adenosyl-L-methionine + H+ => CO2 + S-Adenosylmethioninamine  (cytosol)
   Genes: LH22_RS18150

18. S-Adenosylmethioninamine:putrescine 3-aminopropyltransferase, EC 2.5.1.16
   Putrescine + S-Adenosylmethioninamine => H+ + 5-Methylthioadenosine + Spermidine  (cytosol)
   Genes: LH22_RS18145

19. L-methionine:oxidized-thioredoxin S-oxidoreductase, EC 1.8.4.13, 1.8.4.14
   H2O + L-Methionine + trdox <=> L-Methionine S-oxide + trdrd  (cytosol)
   Genes: LH22_RS13970

20. 5-Methyltetrahydrofolate:L-homocysteine S-methyltransferase, EC 2.1.1.13
   Homocysteine + 5-Methyltetrahydrofolate <=> L-Methionine + Tetrahydrofolate  (cytosol)
   Genes: LH22_RS01010

21. Succinyl-CoA:L-homoserine O-succinyltransferase, EC 2.3.1.46
   Succinyl-CoA + L-Homoserine => CoA + O-Succinyl-L-homoserine  (cytosol)
   Genes: LH22_RS01035

22. O-Succinyl-L-homoserine succinate-lyase (deaminating; 2-oxobutanoate-forming), EC 2.5.1.48, 4.3.1.-
   H2O + O-Succinyl-L-homoserine => NH3 + Succinate + H+ + 2-Oxobutyrate  (cytosol)
   Genes: LH22_RS18130 and LH22_RS02945